One subsystem of 1247414.3 (emmamglass/PATHGENN), a genome-scale metabolic model of Neisseria gonorrhoeae NG-k51.05: 5 reactions and 16 genes.
The model file names no subsystems; reactions are grouped by the subsystem or pathway that their identifiers have in BiGG, VMH, KEGG or MetaCyc, so a group may be only a fragment of its pathway.
Gene identifiers with a prefix, such as ngk:NGK_1004, appear to be sequence matches in KEGG and can belong to other species.

- Selenate + ATP ⇌ Adenylylselenate + PPi in the cytosol. ATP:selenate adenylyltransferase (EC 2.7.7.4), encoded by ngk:NGK_1004 or rpa:RPA0753 or taz:TREAZ_1731 or brk:CWS35_01960 or sno:Snov_3279 or sen:SACE_1473 or mee:DA075_27050 or maqu:Maq22A_c18930 or pmob:HG718_01310.
- Selenite + 3 NADPH + 4 H+ ⇌ 3 H2O + 3 NADP + Selenide in the cytosol. Hydrogen selenide:NADP+ oxidoreductase (EC 1.8.1.-, 1.8.1.9), encoded by ipo:Ilyop_2474 or sali:L593_11230 or git:C6V83_10585 or myv:G155_13275 or ngo:NGO0580.
- Methylselenic acid + 2 NADPH + 3 H+ ⇌ Methaneselenol + 2 H2O + 2 NADP in the cytosol. methaneselenol:NADP+ oxidoreductase (EC 1.8.1.9), encoded by ipo:Ilyop_2474 or sali:L593_11230 or git:C6V83_10585 or myv:G155_13275 or ngo:NGO0580.
- Selenocystathionine + H2O ⇌ NH3 + Pyruvate + Selenohomocysteine in the cytosol. Selenocystathionine L-homocysteine-lyase (deaminating) (EC 4.4.1.8), encoded by ngk:NGK_0546.
- Selenohomocysteine + 5-Methyltetrahydropteroyltri-L-glutamate ⇌ Tetrahydropteroyltri-L-glutamate + Selenomethionine in the cytosol. 5-methyltetrahydropteroyltri-L-glutamate:L-selenohomocysteine Se-methyltransferase (EC 2.1.1.13, 2.1.1.14), encoded by ngo:NGO0928.

Genes: ngk:NGK_1004, rpa:RPA0753, taz:TREAZ_1731, brk:CWS35_01960, sno:Snov_3279, sen:SACE_1473, mee:DA075_27050, maqu:Maq22A_c18930, pmob:HG718_01310, ipo:Ilyop_2474, sali:L593_11230, git:C6V83_10585, myv:G155_13275, ngo:NGO0580, ngo:NGO0928, ngk:NGK_0546

Subsystem: Selenocompound metabolism